Pathway: Methane metabolism - Citrobacter sp. Y3
KEGG pathway ciy00680
Organism: Citrobacter sp. Y3 (Prokaryotes > Bacteria > Enterobacteria > Citrobacter)
The steps and any description are KEGG's general ones. This genome's genes are matched to them by orthology.
Only part of this genome's gene assignments is listed here.
Class: Metabolism > Energy metabolism

Serine biosynthesis, glycerate-3P => serine (module M00020, complete in this genome)
(1) 3-Phospho-D-glycerate => 3-Phosphonooxypyruvate. 3-Phospho-D-glycerate + NAD+ <=> 3-Phosphonooxypyruvate + NADH + H+ (R01513, EC 1.1.1.95). Catalysed by D-3-phosphoglycerate dehydrogenase / 2-oxoglutarate reductase: serA (HAP28_21255).
(2) 3-Phosphonooxypyruvate => O-Phospho-L-serine. O-Phospho-L-serine + 2-Oxoglutarate <=> 3-Phosphonooxypyruvate + L-Glutamate (R04173, EC 2.6.1.52). Catalysed by phosphoserine aminotransferase: serC (HAP28_09200).
(3) O-Phospho-L-serine => L-Serine. O-Phospho-L-serine + H2O <=> L-Serine + Orthophosphate (R00582, EC 3.1.3.3). Catalysed by phosphoserine phosphatase: serB (HAP28_21285).

Formaldehyde assimilation, xylulose monophosphate pathway (module M00344, partly present)
(1) Formaldehyde => Glycerone. Reaction R01440.
(2) Glycerone => Glycerone phosphate. Reaction R01011.
(3) Glycerone phosphate <=> D-Fructose 1,6-bisphosphate. D-Fructose 1,6-bisphosphate <=> Glycerone phosphate + D-Glyceraldehyde 3-phosphate (R01068, EC 4.1.2.13). Catalysed by fructose-bisphosphate aldolase, class II: fba (HAP28_06610), HAP28_24340; fructose-bisphosphate aldolase, class I: fbaB (HAP28_16400).
(4) D-Fructose 1,6-bisphosphate => D-Fructose 6-phosphate. D-Fructose 1,6-bisphosphate + H2O <=> D-Fructose 6-phosphate + Orthophosphate (R00762, EC 3.1.3.11). Catalysed by fructose-1,6-bisphosphatase II: yggF (HAP28_04825), glpX (HAP28_23925); fructose-1,6-bisphosphatase I: fbp (HAP28_22150).

Further reactions
Glycine => L-Serine. 5,10-Methylenetetrahydrofolate + Glycine + H2O <=> Tetrahydrofolate + L-Serine (R00945, EC 2.1.2.1). Catalysed by glycine hydroxymethyltransferase: glyA (HAP28_18885).
2-Phospho-D-glycerate <=> Phosphoenolpyruvate. 2-Phospho-D-glycerate <=> Phosphoenolpyruvate + H2O (R00658, EC 4.2.1.11). Catalysed by enolase 1/2/3: eno (HAP28_20260).
Phosphoenolpyruvate => Oxaloacetate. Orthophosphate + Oxaloacetate <=> H2O + Phosphoenolpyruvate + CO2 (R00345, EC 4.1.1.31). Catalysed by phosphoenolpyruvate carboxylase: ppc (HAP28_23765).
Oxaloacetate => (S)-Malate. (S)-Malate + NAD+ <=> Oxaloacetate + NADH + H+ (R00342, EC 1.1.1.37). Catalysed by malate dehydrogenase: mdh (HAP28_02645).
Acetate <=> Acetyl phosphate. ATP + Acetate <=> ADP + Acetyl phosphate (R00315, EC 2.7.2.1). Catalysed by acetate kinase: ackA (HAP28_17310).
Acetyl phosphate <=> Acetyl-CoA. Acetyl-CoA + Orthophosphate <=> CoA + Acetyl phosphate (R00230, EC 2.3.1.8). Catalysed by phosphate acetyltransferase: pta (HAP28_17315).
Acetate <=> Acetyl-CoA. ATP + Acetate + CoA <=> AMP + Diphosphate + Acetyl-CoA (R00235, EC 6.2.1.1). Catalysed by acetyl-CoA synthetase: acs (HAP28_23010).
(2R)-3-Sulfolactate => 3-Sulfopyruvate. (2R)-3-Sulfolactate + NAD+ <=> 3-Sulfopyruvate + NADH + H+ (R07136, EC 1.1.1.37). Catalysed by malate dehydrogenase: mdh.
D-Fructose 6-phosphate => D-Fructose 1,6-bisphosphate. ATP + D-Fructose 6-phosphate <=> ADP + D-Fructose 1,6-bisphosphate (R00756, EC 2.7.1.11). Catalysed by 6-phosphofructokinase 1: HAP28_24355; 6-phosphofructokinase 2: pfkB (HAP28_10945).
L-Serine => 5,10-Methylenetetrahydromethanopterin. L-Serine + 5,6,7,8-Tetrahydromethanopterin <=> 5,10-Methylenetetrahydromethanopterin + Glycine + H2O (R09099, EC 2.1.2.1). Catalysed by glycine hydroxymethyltransferase: glyA.
2-Phospho-D-glycerate <=> 3-Phospho-D-glycerate (R01518, EC 5.4.2.11, 5.4.2.12). Catalysed by 2,3-bisphosphoglycerate-dependent phosphoglycerate mutase: gpmA (HAP28_08380); 2,3-bisphosphoglycerate-independent phosphoglycerate mutase: gpmM (HAP28_00785); 2,3-bisphosphoglycerate-dependent phosphoglycerate mutase: gpmB (HAP28_04920).
Formate => CO2. Formate + NAD+ <=> H+ + CO2 + NADH (R00519, EC 1.17.1.9). Catalysed by formate dehydrogenase major subunit: fdnG (HAP28_24390); formate dehydrogenase iron-sulfur subunit: fdoH (HAP28_24395); formate dehydrogenase subunit gamma: fdoI (HAP28_24400).
CO2 => Formate. CO2 + Hydrogen <=> Formate (R12754, EC 1.17.98.5). Catalysed by formate dehydrogenase (hydrogenase) / hydrogen-dependent carbon dioxide reductase: fdhF (HAP28_10605), fdhF (HAP28_22960).
Pyruvate => Phosphoenolpyruvate. ATP + Pyruvate + H2O <=> AMP + Phosphoenolpyruvate + Orthophosphate (R00199, EC 2.7.9.2). Catalysed by pyruvate, water dikinase: ppsA (HAP28_11045).
Coenzyme F420 => Reduced coenzyme F420. Coenzyme F420 + Hydrogen <=> Reduced coenzyme F420 (R03025, EC 1.12.98.1). Catalysed by coenzyme F420 hydrogenase subunit beta: HAP28_16175.
S-Formylglutathione => Formate. S-Formylglutathione + H2O <=> Formate + Glutathione (R00527, EC 3.1.2.12). Catalysed by S-formylglutathione hydrolase: fghA (HAP28_16635).

Modules complete in this genome
Serine biosynthesis, glycerate-3P => serine (M00020)
